Phascolarctobacterium succinatutens YIT 12067 (petemeng/metagenomics-best-practices): Fatty acid synthesis
Organism: Phascolarctobacterium succinatutens YIT 12067
64 reactions and 7 genes.
The model file names no subsystems; reactions are grouped by the subsystem or pathway that their identifiers have in BiGG, VMH, KEGG or MetaCyc, so a group may be only a fragment of its pathway.

1. 10-methyl-undecanoyl-ACPmalonyl-[acyl-carrier-protein] C-acyltransferase (decarboxylating), EC 2.3.1.41
   10-methyl-undecanoyl-ACP + H+ + Malonyl-[acyl-carrier protein] => 12-methyl-3-oxo-tridecanoyl-ACP + acyl carrier protein + CO2  (cytosol)
   Genes: 626939.3.peg.1830 and 626939.3.peg.1835

2. 12-methyl-3-oxo-tridecanoyl-ACPNADP+ oxidoreductase, EC 1.1.1.100
   12-methyl-3-oxo-tridecanoyl-ACP + H+ + NADPH <=> 12-methyl-3-hydroxy-tridecanoyl-ACP + NADP+  (cytosol)
   Genes: 626939.3.peg.1832 or 626939.3.peg.1873

3. 12-methyl-3-hydroxy-tridecanoyl-ACP hydro-lyase, EC 4.2.1.59
   12-methyl-3-hydroxy-tridecanoyl-ACP => 12-methyl-trans-tridec-2-enoyl-ACP + H2O  (cytosol)
   Genes: 626939.3.peg.537

4. 10-methyl-dodecanoyl-ACPmalonyl-[acyl-carrier-protein] C-acyltransferase (decarboxylating), EC 2.3.1.41
   10-methyl-dodecanoyl-ACP + H+ + Malonyl-[acyl-carrier protein] => 12-methyl-3-oxo-tetra-decanoyl-ACP + acyl carrier protein + CO2  (cytosol)
   Genes: 626939.3.peg.1830 and 626939.3.peg.1835

5. 12-methyl-3-oxo-tetra-decanoyl-ACPNADP+ oxidoreductase, EC 1.1.1.100
   12-methyl-3-oxo-tetra-decanoyl-ACP + H+ + NADPH <=> 12-methyl-3-hydroxy-tetra-decanoyl-ACP + NADP+  (cytosol)
   Genes: 626939.3.peg.1832 or 626939.3.peg.1873

6. 12-methyl-3-hydroxy-tetra-decanoyl-ACP hydro-lyase, EC 4.2.1.59
   12-methyl-3-hydroxy-tetra-decanoyl-ACP => 12-methyl-trans-tetra-dec-2-enoyl-ACP + H2O  (cytosol)
   Genes: 626939.3.peg.537

7. 11-methyl-dodecanoyl-ACPmalonyl-[acyl-carrier-protein] C-acyltransferase (decarboxylating), EC 2.3.1.41
   11-methyl-dodecanoyl-ACP + H+ + Malonyl-[acyl-carrier protein] => 13-methyl-3-oxo-tetra-decanoyl-ACP + acyl carrier protein + CO2  (cytosol)
   Genes: 626939.3.peg.1830 and 626939.3.peg.1835

8. 13-methyl-3-oxo-tetra-decanoyl-ACPNADP+ oxidoreductase, EC 1.1.1.100
   13-methyl-3-oxo-tetra-decanoyl-ACP + H+ + NADPH <=> 13-methyl-3-hydroxy-tetra-decanoyl-ACP + NADP+  (cytosol)
   Genes: 626939.3.peg.1832 or 626939.3.peg.1873

9. 13-methyl-3-hydroxy-tetra-decanoyl-ACP hydro-lyase, EC 4.2.1.59
   13-methyl-3-hydroxy-tetra-decanoyl-ACP => 13-methyl-trans-tetra-dec-2-enoyl-ACP + H2O  (cytosol)
   Genes: 626939.3.peg.537

10. 12-methyl-tridecanoyl-ACPmalonyl-[acyl-carrier-protein] C-acyltransferase (decarboxylating), EC 2.3.1.41
   12-methyl-tridecanoyl-ACP + H+ + Malonyl-[acyl-carrier protein] => 14-methyl-3-oxo-pentadecanoyl-ACP + acyl carrier protein + CO2  (cytosol)
   Genes: 626939.3.peg.1830 and 626939.3.peg.1835

11. 14-methyl-3-oxo-pentadecanoyl-ACPNADP+ oxidoreductase, EC 1.1.1.100
   14-methyl-3-oxo-pentadecanoyl-ACP + H+ + NADPH <=> 14-methyl-3-hydroxy-pentadecanoyl-ACP + NADP+  (cytosol)
   Genes: 626939.3.peg.1832 or 626939.3.peg.1873

12. 14-methyl-3-hydroxy-pentadecanoyl-ACP hydro-lyase, EC 4.2.1.59
   14-methyl-3-hydroxy-pentadecanoyl-ACP => 14-methyl-trans-pentadec-2-enoyl-ACP + H2O  (cytosol)
   Genes: 626939.3.peg.537

13. 12-methyl-tetra-decanoyl-ACPmalonyl-[acyl-carrier-protein] C-acyltransferase (decarboxylating), EC 2.3.1.41
   12-methyl-tetra-decanoyl-ACP + H+ + Malonyl-[acyl-carrier protein] => 14-methyl-3-oxo-hexa-decanoyl-ACP + acyl carrier protein + CO2  (cytosol)
   Genes: 626939.3.peg.1830 and 626939.3.peg.1835

14. 14-methyl-3-oxo-hexa-decanoyl-ACPNADP+ oxidoreductase, EC 1.1.1.100
   14-methyl-3-oxo-hexa-decanoyl-ACP + H+ + NADPH <=> 14-methyl-3-hydroxy-hexa-decanoyl-ACP + NADP+  (cytosol)
   Genes: 626939.3.peg.1832 or 626939.3.peg.1873

15. 14-methyl-3-hydroxy-hexa-decanoyl-ACP hydro-lyase, EC 4.2.1.59
   14-methyl-3-hydroxy-hexa-decanoyl-ACP => 14-methyl-trans-hexa-dec-2-enoyl-ACP + H2O  (cytosol)
   Genes: 626939.3.peg.537

16. 13-methyl-tetra-decanoyl-ACPmalonyl-[acyl-carrier-protein] C-acyltransferase (decarboxylating), EC 2.3.1.41
   13-methyl-tetra-decanoyl-ACP + H+ + Malonyl-[acyl-carrier protein] => 15-methyl-3-oxo-hexa-decanoyl-ACP + acyl carrier protein + CO2  (cytosol)
   Genes: 626939.3.peg.1830 and 626939.3.peg.1835

17. 15-methyl-3-oxo-hexa-decanoyl-ACPNADP+ oxidoreductase, EC 1.1.1.100
   15-methyl-3-oxo-hexa-decanoyl-ACP + H+ + NADPH <=> 15-methyl-3-hydroxy-hexa-decanoyl-ACP + NADP+  (cytosol)
   Genes: 626939.3.peg.1832 or 626939.3.peg.1873

18. 15-methyl-3-hydroxy-hexa-decanoyl-ACP hydro-lyase, EC 4.2.1.59
   15-methyl-3-hydroxy-hexa-decanoyl-ACP => 15-methyl-trans-hexa-dec-2-enoyl-ACP + H2O  (cytosol)
   Genes: 626939.3.peg.537

19. 2-methylpropionyl-ACPmalonyl-[acyl-carrier-protein] C-acyltransferase (decarboxylating), EC 2.3.1.41
   2-methylpropionyl-ACP,isobutyryl-ACP + H+ + Malonyl-[acyl-carrier protein] => 4-methyl-3-oxo-pentanoyl-ACP + acyl carrier protein + CO2  (cytosol)
   Genes: 626939.3.peg.1830 and 626939.3.peg.1835

20. 4-methyl-3-oxo-pentanoyl-ACPNADP+ oxidoreductase, EC 1.1.1.100
   4-methyl-3-oxo-pentanoyl-ACP + H+ + NADPH <=> 4-methyl-3-hydroxy-pentanoyl-ACP + NADP+  (cytosol)
   Genes: 626939.3.peg.1832 or 626939.3.peg.1873

21. 4-methyl-3-hydroxy-pentanoyl-ACP hydro-lyase, EC 4.2.1.59
   4-methyl-3-hydroxy-pentanoyl-ACP => 4-methyl-trans-pent-2-enoyl-ACP + H2O  (cytosol)
   Genes: 626939.3.peg.537

22. 3-methylbutanoyl-ACPmalonyl-[acyl-carrier-protein] C-acyltransferase (decarboxylating), EC 2.3.1.41
   3-methylbutanoyl-ACP,isovaleryl-ACP + H+ + Malonyl-[acyl-carrier protein] => 5-methyl-3-oxo-hexanoyl-ACP + acyl carrier protein + CO2  (cytosol)
   Genes: 626939.3.peg.1830 and 626939.3.peg.1835

23. 5-methyl-3-oxo-hexanoyl-ACPNADP+ oxidoreductase, EC 1.1.1.100
   5-methyl-3-oxo-hexanoyl-ACP + H+ + NADPH <=> 5-methyl-3-hydroxy-hexanoyl-ACP + NADP+  (cytosol)
   Genes: 626939.3.peg.1832 or 626939.3.peg.1873

24. 5-methyl-3-hydroxy-hexanoyl-ACP hydro-lyase, EC 4.2.1.59
   5-methyl-3-hydroxy-hexanoyl-ACP => 5-methyl-trans-hex-2-enoyl-ACP + H2O  (cytosol)
   Genes: 626939.3.peg.537

25. 4-methyl-3-oxo-hexanoyl-ACPmalonyl-[acyl-carrier-protein] C-acyltransferase (decarboxylating), EC 2.3.1.41
   2-methylbutanoyl-ACP,2-methylbutyryl-ACP + H+ + Malonyl-[acyl-carrier protein] => 4-methyl-3-oxo-hexanoyl-ACP + acyl carrier protein + CO2  (cytosol)
   Genes: 626939.3.peg.1830 and 626939.3.peg.1835

26. 4-methyl-3-oxo-hexanoyl-ACPNADP+ oxidoreductase, EC 1.1.1.100
   4-methyl-3-oxo-hexanoyl-ACP + H+ + NADPH <=> 4-methyl-3-hydroxy-hexanoyl-ACP + NADP+  (cytosol)
   Genes: 626939.3.peg.1832 or 626939.3.peg.1873

27. 4-methyl-3-hydroxy-hexanoyl-ACP hydro-lyase, EC 4.2.1.59
   4-methyl-3-hydroxy-hexanoyl-ACP => 4-methyl-trans-hex-2-enoyl-ACP + H2O  (cytosol)
   Genes: 626939.3.peg.537

28. 4-methyl-pentanoyl-ACPmalonyl-[acyl-carrier-protein] C-acyltransferase (decarboxylating), EC 2.3.1.41
   4-methyl-pentanoyl-ACP + H+ + Malonyl-[acyl-carrier protein] => 6-methyl-3-oxo-heptanoyl-ACP + acyl carrier protein + CO2  (cytosol)
   Genes: 626939.3.peg.1830 and 626939.3.peg.1835

29. 6-methyl-3-oxo-heptanoyl-ACPNADP+ oxidoreductase, EC 1.1.1.100
   6-methyl-3-oxo-heptanoyl-ACP + H+ + NADPH <=> 6-methyl-3-hydroxy-heptanoyl-ACP + NADP+  (cytosol)
   Genes: 626939.3.peg.1832 or 626939.3.peg.1873

30. 6-methyl-3-hydroxy-heptanoyl-ACP hydro-lyase, EC 4.2.1.59
   6-methyl-3-hydroxy-heptanoyl-ACP => 6-methyl-trans-hept-2-enoyl-ACP + H2O  (cytosol)
   Genes: 626939.3.peg.537

31. 4-methyl-hexanoyl-ACPmalonyl-[acyl-carrier-protein] C-acyltransferase (decarboxylating), EC 2.3.1.41
   4-methyl-hexanoyl-ACP + H+ + Malonyl-[acyl-carrier protein] => 6-methyl-3-oxo-octanoyl-ACP + acyl carrier protein + CO2  (cytosol)
   Genes: 626939.3.peg.1830 and 626939.3.peg.1835

32. 6-methyl-3-oxo-octanoyl-ACPNADP+ oxidoreductase, EC 1.1.1.100
   6-methyl-3-oxo-octanoyl-ACP + H+ + NADPH <=> 6-methyl-3-hydroxy-octanoyl-ACP + NADP+  (cytosol)
   Genes: 626939.3.peg.1832 or 626939.3.peg.1873

33. 6-methyl-3-hydroxy-octanoyl-ACP hydro-lyase, EC 4.2.1.59
   6-methyl-3-hydroxy-octanoyl-ACP => 6-methyl-trans-oct-2-enoyl-ACP + H2O  (cytosol)
   Genes: 626939.3.peg.537

34. 5-methyl-hexanoyl-ACPmalonyl-[acyl-carrier-protein] C-acyltransferase (decarboxylating), EC 2.3.1.41
   5-methyl-hexanoyl-ACP + H+ + Malonyl-[acyl-carrier protein] => 7-methyl-3-oxo-octanoyl-ACP + acyl carrier protein + CO2  (cytosol)
   Genes: 626939.3.peg.1830 and 626939.3.peg.1835

35. 7-methyl-3-oxo-octanoyl-ACPNADP+ oxidoreductase, EC 1.1.1.100
   7-methyl-3-oxo-octanoyl-ACP + H+ + NADPH <=> 7-methyl-3-hydroxy-octanoyl-ACP + NADP+  (cytosol)
   Genes: 626939.3.peg.1832 or 626939.3.peg.1873

36. 7-methyl-3-hydroxy-octanoyl-ACP hydro-lyase, EC 4.2.1.59
   7-methyl-3-hydroxy-octanoyl-ACP => 7-methyl-trans-oct-2-enoyl-ACP + H2O  (cytosol)
   Genes: 626939.3.peg.537

37. 6-methyl-heptanoyl-ACPmalonyl-[acyl-carrier-protein] C-acyltransferase (decarboxylating), EC 2.3.1.41
   6-methyl-heptanoyl-ACP + H+ + Malonyl-[acyl-carrier protein] => 8-methyl-3-oxo-nonanoyl-ACP + acyl carrier protein + CO2  (cytosol)
   Genes: 626939.3.peg.1830 and 626939.3.peg.1835

38. 8-methyl-3-oxo-nonanoyl-ACPNADP+ oxidoreductase, EC 1.1.1.100
   8-methyl-3-oxo-nonanoyl-ACP + H+ + NADPH <=> 8-methyl-3-hydroxy-nonanoyl-ACP + NADP+  (cytosol)
   Genes: 626939.3.peg.1832 or 626939.3.peg.1873

39. 8-methyl-3-hydroxy-nonanoyl-ACP hydro-lyase, EC 4.2.1.59
   8-methyl-3-hydroxy-nonanoyl-ACP => 8-methyl-trans-non-2-enoyl-ACP + H2O  (cytosol)
   Genes: 626939.3.peg.537

40. 6-methyl-octanoyl-ACPmalonyl-[acyl-carrier-protein] C-acyltransferase (decarboxylating), EC 2.3.1.41
   6-methyl-octanoyl-ACP + H+ + Malonyl-[acyl-carrier protein] => 8-methyl-3-oxo-decanoyl-ACP + acyl carrier protein + CO2  (cytosol)
   Genes: 626939.3.peg.1830 and 626939.3.peg.1835

41. 8-methyl-3-oxo-decanoyl-ACPNADP+ oxidoreductase, EC 1.1.1.100
   8-methyl-3-oxo-decanoyl-ACP + H+ + NADPH <=> 8-methyl-3-hydroxy-decanoyl-ACP + NADP+  (cytosol)
   Genes: 626939.3.peg.1832 or 626939.3.peg.1873

42. 8-methyl-3-hydroxy-decanoyl-ACP hydro-lyase, EC 4.2.1.59
   8-methyl-3-hydroxy-decanoyl-ACP => 8-methyl-trans-dec-2-enoyl-ACP + H2O  (cytosol)
   Genes: 626939.3.peg.537

43. 7-methyl-octanoyl-ACPmalonyl-[acyl-carrier-protein] C-acyltransferase (decarboxylating), EC 2.3.1.41
   7-methyl-octanoyl-ACP + H+ + Malonyl-[acyl-carrier protein] => 9-methyl-3-oxo-decanoyl-ACP + acyl carrier protein + CO2  (cytosol)
   Genes: 626939.3.peg.1830 and 626939.3.peg.1835

44. 9-methyl-3-oxo-decanoyl-ACPNADP+ oxidoreductase, EC 1.1.1.100
   9-methyl-3-oxo-decanoyl-ACP + H+ + NADPH <=> 9-methyl-3-hydroxy-decanoyl-ACP + NADP+  (cytosol)
   Genes: 626939.3.peg.1832 or 626939.3.peg.1873

45. 9-methyl-3-hydroxy-decanoyl-ACP hydro-lyase, EC 4.2.1.59
   9-methyl-3-hydroxy-decanoyl-ACP => 9-methyl-trans-dec-2-enoyl-ACP + H2O  (cytosol)
   Genes: 626939.3.peg.537

46. 8-methyl-decanoyl-ACPmalonyl-[acyl-carrier-protein] C-acyltransferase (decarboxylating), EC 2.3.1.41
   8-methyl-decanoyl-ACP + H+ + Malonyl-[acyl-carrier protein] => 10-methyl-3-oxo-dodecanoyl-ACP + acyl carrier protein + CO2  (cytosol)
   Genes: 626939.3.peg.1830 and 626939.3.peg.1835

47. 10-methyl-3-oxo-dodecanoyl-ACPNADP+ oxidoreductase, EC 1.1.1.100
   10-methyl-3-oxo-dodecanoyl-ACP + H+ + NADPH <=> 10-methyl-3-hydroxy-dodecanoyl-ACP + NADP+  (cytosol)
   Genes: 626939.3.peg.1832 or 626939.3.peg.1873

48. 10-methyl-3-hydroxy-dodecanoyl-ACP hydro-lyase, EC 4.2.1.59
   10-methyl-3-hydroxy-dodecanoyl-ACP => 10-methyl-trans-dodec-2-enoyl-ACP + H2O  (cytosol)
   Genes: 626939.3.peg.537

49. 8-methyl-nonanoyl-ACPmalonyl-[acyl-carrier-protein] C-acyltransferase (decarboxylating), EC 2.3.1.41
   8-methyl-nonanoyl-ACP + H+ + Malonyl-[acyl-carrier protein] => 10-methyl-3-oxo-undecanoyl-ACP + acyl carrier protein + CO2  (cytosol)
   Genes: 626939.3.peg.1830 and 626939.3.peg.1835

50. 10-methyl-3-oxo-undecanoyl-ACPNADP+ oxidoreductase, EC 1.1.1.100
   10-methyl-3-oxo-undecanoyl-ACP + H+ + NADPH <=> 10-methyl-3-hydroxy-undecanoyl-ACP + NADP+  (cytosol)
   Genes: 626939.3.peg.1832 or 626939.3.peg.1873

51. 10-methyl-3-hydroxy-undecanoyl-ACP hydro-lyase, EC 4.2.1.59
   10-methyl-3-hydroxy-undecanoyl-ACP => 10-methyl-trans-undec-2-enoyl-ACP + H2O  (cytosol)
   Genes: 626939.3.peg.537

52. 9-methyl-decanoyl-ACPmalonyl-[acyl-carrier-protein] C-acyltransferase (decarboxylating), EC 2.3.1.41
   9-methyl-decanoyl-ACP + H+ + Malonyl-[acyl-carrier protein] => 11-methyl-3-oxo-dodecanoyl-ACP + acyl carrier protein + CO2  (cytosol)
   Genes: 626939.3.peg.1830 and 626939.3.peg.1835

53. 11-methyl-3-oxo-dodecanoyl-ACPNADP+ oxidoreductase, EC 1.1.1.100
   11-methyl-3-oxo-dodecanoyl-ACP + H+ + NADPH <=> 11-methyl-3-hydroxy-dodecanoyl-ACP + NADP+  (cytosol)
   Genes: 626939.3.peg.1832 or 626939.3.peg.1873

54. 11-methyl-3-hydroxy-dodecanoyl-ACP hydro-lyase, EC 4.2.1.59
   11-methyl-3-hydroxy-dodecanoyl-ACP => 11-methyl-trans-dodec-2-enoyl-ACP + H2O  (cytosol)
   Genes: 626939.3.peg.537

55. 2-Methylprop-2-enoyl-CoA (2-Methylbut-2-enoyl-CoA), EC 4.2.1.17
   2-methylcrotonoyl-CoA(4-) + H2O <=> (2S,3S)-3-hydroxy-2-methylbutanoyl-CoA(4-)  (cytosol)
   Genes: 626939.3.peg.1288

56. C160 Fatty Acid Activation, EC 6.2.1.3
   ATP + CoA + Hexadecanoate (n-C16:0) => AMP + Palmitoyl-CoA (n-C16:0CoA) + Diphosphate  (cytosol)
   Genes: 626939.3.peg.1661

57. C180 Fatty Acid Activation, EC 6.2.1.3
   ATP + CoA + octadecanoate (n-C18:0) => AMP + Diphosphate + Stearoyl-CoA (n-C18:0CoA)  (cytosol)
   Genes: 626939.3.peg.1661

58. C181 Fatty Acid Activation, EC 6.2.1.3
   ATP + CoA + octadecenoate (n-C18:1) => AMP + Octadecenoyl-CoA (n-C18:1CoA) + Diphosphate  (cytosol)
   Genes: 626939.3.peg.1661

59. fatty-acid--CoA ligase (ANTEISO15), EC 6.2.1.3
   ATP + CoA + Fatty acid (Anteiso-C15:0) <=> fa4coa,Anteiso-C15:0 CoA Anteisopentadecanoyl-CoA + AMP + Diphosphate  (cytosol)
   Genes: 626939.3.peg.1661

60. fatty-acid--CoA ligase (ANTEISO17), EC 6.2.1.3
   ATP + CoA + Fatty acid (Anteiso-C17:0) <=> fa12coa,Anteiso-C17:0 CoA Anteisoheptadecanoyl-CoA + AMP + Diphosphate  (cytosol)
   Genes: 626939.3.peg.1661

61. fatty-acid--CoA ligase (ISO14), EC 6.2.1.3
   ATP + CoA + Fatty acid (Iso-C14:0) <=> AMP + fa1coa,Iso-C14:0 CoA Isotetradecanoyl-CoA + Diphosphate  (cytosol)
   Genes: 626939.3.peg.1661

62. fatty-acid--CoA ligase (ISO15), EC 6.2.1.3
   ATP + CoA + Fatty acid (Iso-C15:0) <=> AMP + fa3coa,Iso-C15:0 CoA Isopentadecanoyl-CoA + Diphosphate  (cytosol)
   Genes: 626939.3.peg.1661

63. fatty-acid--CoA ligase (ISO16), EC 6.2.1.3
   ATP + CoA + Fatty acid (iso-C16:0) <=> AMP + fa6coa,Iso-C16:0 CoA Isohexadecanoyl-CoA + Diphosphate  (cytosol)
   Genes: 626939.3.peg.1661

64. fatty-acid--CoA ligase (ISO17), EC 6.2.1.3
   ATP + CoA + Fatty acid (Iso-C17:0) <=> AMP + fa11coa, Iso-C17:0 CoA Isoheptadecanoyl-CoA + Diphosphate  (cytosol)
   Genes: 626939.3.peg.1661

Genes: 626939.3.peg.537, 626939.3.peg.1832, 626939.3.peg.1873, 626939.3.peg.1830, 626939.3.peg.1835, 626939.3.peg.1288, 626939.3.peg.1661